Lactobacillus salivarius strain JCM 1047 (Tjmoutinho/Lactobacillus): Tryptophan metabolism
Organism: Ligilactobacillus salivarius
3 reactions and 2 genes.
The model file names no subsystems; reactions are grouped by the subsystem or pathway that their identifiers have in BiGG, VMH, KEGG or MetaCyc, so a group may be only a fragment of its pathway.

1. rxn03366 (rxn03366_c), EC 1.2.1.-
   H2O + NADP + 5-(2'-Formylethyl)-4,6-dihydroxypicolinate <-> NADPH + 2 H+ + 5-(2'-Carboxyethyl)-4,6-dihydroxypicolinate  (cytosol)
   Genes: 1624__SBML_DOT2SBML_DOT__peg_._22

2. rxn03365 (rxn03365_c), EC 1.2.1.-
   H2O + NAD + 5-(2'-Formylethyl)-4,6-dihydroxypicolinate <-> NADH + 2 H+ + 5-(2'-Carboxyethyl)-4,6-dihydroxypicolinate  (cytosol)
   Genes: 1624__SBML_DOT2SBML_DOT__peg_._22

3. Indole-3-acetamide amidohydrolase (rxn02222_c), EC 3.5.1.4
   H2O + Indole-3-acetamide -> NH3 + Indoleacetate  (cytosol)
   Genes: 1624__SBML_DOT2SBML_DOT__peg_._1830

Genes: 1624__SBML_DOT2SBML_DOT__peg_._22, 1624__SBML_DOT2SBML_DOT__peg_._1830